One subsystem of kegg_model (ArnaudBelcour/kegg2bipartitegraph), a genome-scale metabolic model of an organism or community that the file does not name: 7 reactions and 12 genes.

1. (R)-mevalonate:NADP+ oxidoreductase (CoA acylating)
   (R)-Mevalonate + CoA + 2 NADP+ -> (S)-3-Hydroxy-3-methylglutaryl-CoA + 2 NADPH + 2 H+  (cytosol)
   Genes: K00021

2. acetyl-CoA:acetoacetyl-CoA C-acetyltransferase (thioester-hydrolysing, carboxymethyl-forming)
   (S)-3-Hydroxy-3-methylglutaryl-CoA + CoA -> Acetyl-CoA + H2O + Acetoacetyl-CoA  (cytosol)
   Genes: K01641

3. acetyl-CoA:acetyl-CoA C-acetyltransferase
   2 Acetyl-CoA -> CoA + Acetoacetyl-CoA  (cytosol)
   Genes: K00626 or K00632 or K07508 or K07509 or K07513

4. ATP:(R)-mevalonate 5-phosphotransferase
   ATP + (R)-Mevalonate -> ADP + (R)-5-Phosphomevalonate  (cytosol)
   Genes: K00869

5. ATP:(R)-5-phosphomevalonate phosphotransferase
   ATP + (R)-5-Phosphomevalonate -> ADP + (R)-5-Diphosphomevalonate  (cytosol)
   Genes: K00938 or K13273

6. ATP:(R)-5-diphosphomevalonate carboxy-lyase (adding ATP; isopentenyl-diphosphate-forming);
   ATP + (R)-5-Diphosphomevalonate -> ADP + Orthophosphate + Isopentenyl diphosphate + CO2  (cytosol)
   Genes: K01597

7. isopentenyl-diphosphate Delta3-Delta2-isomerase
   Isopentenyl diphosphate -> Dimethylallyl diphosphate  (cytosol)
   Genes: K01823

Genes: K00021, K00938, K13273, K01823, K01641, K00626, K00632, K07508, K07509, K07513, K01597, K00869

Subsystem: C5 isoprenoid biosynthesis, mevalonate pathway